SRR9219826.asm1 (Gibbons-Lab/2021_microbiome_course_data): Starch and sucrose metabolism
Organism: an organism or community that the file does not name
11 reactions and 10 genes.
The model file names no subsystems; reactions are grouped by the subsystem or pathway that their identifiers have in BiGG, VMH, KEGG or MetaCyc, so a group may be only a fragment of its pathway.

- Cellobiose + H2O <-> 2 D-Glucose in the cytosol. Beta-glucosidase (EC 3.2.1.21, 3.2.1.74), encoded by k141_32_34 or k141_32_38.
- H2O + Maltose 6'-phosphate <-> D-Glucose 6-phosphate + D-Glucose in the cytosol. Maltose 6  phosphate glucosidase (EC 3.2.1.122), no gene assigned.
- H2O + Sucrose 6-phosphate -> Beta-D-fructose + D-Glucose 6-phosphate in the cytosol. FFSD_2, encoded by k141_20_191.
- ATP + Maltose <-> ADP + H+ + Alpha-maltose 1-phosphate in the cytosol. RXN-12960, encoded by k141_44_40.
- 2 Alpha-maltose 1-phosphate -> Glycogen 4 units linear glucan + 2 Phosphate in the cytosol. Maltosyltransferase  4 units specific, encoded by k141_49_67.
- Glycogen 4 units linear glucan -> Branching glycogen 4 units in the cytosol. 1 4 alpha glucan branching enzyme  glyg4n   bglyg4n, encoded by k141_39_143.
- Branching glycogen 4 units -> Glycogen 4 units linear glucan in the cytosol. Glycogen debranching enzyme  bglyg4n   glyg4n, encoded by k141_39_125.
- Branching glycogen 4 units + H2O -> Maltotetraose in the cytosol. Isoamylase, encoded by k141_39_125.
- H2O + Maltose -> 2 D-Glucose in the cytosol. Alpha glucosidase (EC 3.2.1.20), encoded by k141_34_5 or k141_44_40.
- Maltose + Phosphate -> H2O + Maltose 6'-phosphate in the cytosol. MNXR86162, encoded by k141_48_67.
- Beta D Glucose 1 phosphate -> D-Glucose 6-phosphate in the cytosol. PGMT_2, encoded by k141_38_129.

Genes: k141_32_34, k141_32_38, k141_20_191, k141_39_143, k141_39_125, k141_44_40, k141_34_5, k141_49_67, k141_48_67, k141_38_129